A KEGG organism pathway
Organism: Streptococcus pyogenes Manfredo (serotype M5) (Prokaryotes > Bacteria > Bacilli > Streptococcus)
The steps and any description are KEGG's general ones. This genome's genes are matched to them by orthology.

[Genes]
  SpyM51080: putative single-stranded-DNA-specific exonuclease [K07462; EC 3.1.-.-]
  ssb (SpyM50296): single strand binding protein (SSB) [K03111]
  SpyM50099: putative single stranded DNA-binding protein [K03111]
  recF (SpyM51828): DNA replication and repair protein RecF [K03629]
  recO (SpyM50017): DNA repair protein RecO [K03584]
  recR (SpyM50701): recombination protein RecR [K06187]
  recA (SpyM51758): RecA recombinase (recombinase A) [K03553]
  polA (SpyM50152): DNA polymerase I [K02335; EC 2.7.7.7]
  ruvA (SpyM51761): Holliday junction DNA helicase RuvA [K03550]
  ruvB (SpyM50035): Holliday junction DNA helicase, subunit B [K03551; EC 5.6.2.4]
  recG (SpyM50326): ATP-dependent DNA helicase [K03655; EC 5.6.2.4]
  SpyM50284: hypothetical protein [K03581; EC 3.1.11.5]
  dnaE (SpyM50811): DNA polymerase III alpha subunit [K02337; EC 2.7.7.7]
  polC (SpyM51644): DNA polymerase III PolC-type [K03763; EC 2.7.7.7]
  dnaN (SpyM50002): DNA polymerase III, beta chain [K02338; EC 2.7.7.7]
  dnaH (SpyM50748): DNA polymerase III subunit gamma/tau [K02343; EC 2.7.7.7]
  SpyM50713: putative DNA polymerase III delta subunit [K02340; EC 2.7.7.7]
  holB (SpyM51527): putative DNA polymerase III, delta' subunit [K02341; EC 2.7.7.7]
  SpyM50268: putative exonuclease [K02342; EC 2.7.7.7]
  priA (SpyM50452): putative primosomal protein N' [K04066; EC 5.6.2.4]

Name of this pathway: Homologous recombination - Streptococcus pyogenes Manfredo (serotype M5)
KEGG pathway spf03440
Class: Genetic Information Processing > Replication and repair
